draft (petemeng/metagenomics-best-practices): Energy Metabolism
Organism: an organism or community that the file does not name
3 reactions and 3 genes.
The model file names no subsystems; reactions are grouped by the subsystem or pathway that their identifiers have in BiGG, VMH, KEGG or MetaCyc, so a group may be only a fragment of its pathway.

1. Cytochrome-c oxidase (2 protons translocated) periplasm, EC 1.9.3.1
   2 Ferrocytochrome C [cytosol] + 4 H+ [cytosol] + 0.5 O2 [cytosol] -> 2 Ferricytochrome c [cytosol] + H2O [cytosol] + 2 H+ [periplasm]
   Genes: TRUNC_100__k141_21507_26 and TRUNC_100__k141_21507_27

2. Cytochrome b Cytochrome c electron transfer
   Ferricytochrome c + Ferrocytochrome c C42H53FeN8O6S2 <-> Ferricytochrome b + Ferrocytochrome C  (cytosol)
   Genes: TRUNC_100__k141_10972_30

3. Cytochrome b Menaquinone oxidoreductase
   2 Ferricytochrome b [cytosol] + Menaquinol 8 [cytosol] -> 2 Ferrocytochrome c C42H53FeN8O6S2 [cytosol] + 2 H+ [periplasm] + Menaquinone 8 [cytosol]

Genes: TRUNC_100__k141_21507_26, TRUNC_100__k141_21507_27, TRUNC_100__k141_10972_30